Vitamin B12 metabolism in Campylobacter coli 1891
Subsystem of AGORA2 Campylobacter coli 1891, a genome-scale metabolic model of Campylobacter coli 1891, version 2.01. It holds 10 reactions and 1 gene.

- adenosyl-cobyric acid + 1-Aminopropan-2-ol <-> Adenosyl cobinamide + H2O in the cytosol. adenosylcobinamide amidohydrolase (EC 3.5.1.90), encoded by WP_002781606.1.
- Adenosyl cobinamide + ATP -> Adenosyl cobinamide phosphate + ADP + H+ in the cytosol. Adenosyl cobinamide kinase (EC 2.7.1.156), no gene assigned.
- Adenosyl cobinamide phosphate + GTP + H+ -> Adenosine-GDP-cobinamide + Diphosphate in the cytosol. Adenosyl cobinamide phosphate guanyltransferase (EC 2.7.1.156), no gene assigned.
- Adenosine-GDP-cobinamide + N1-(alpha-D-ribosyl)-5,6-dimethylbenzimidazole -> Adenosylcobalamin + GMP + H+ in the cytosol. Adenosylcobalamin 5-phosphate synthase (EC 3.1.3.73), no gene assigned.
- ATP + Cobinamide + H+ <-> Adenosyl cobinamide + triphosphate(5-) in the cytosol. Cobinamide adenyltransferase (EC 2.5.1.17), no gene assigned.
- 3 Fumarate + Protoporphyrinogen IX -> Protoporphyrin + 3 Succinate in the cytosol. protoporphyrinogen oxidase (anaerobic) (EC 1.3.3.4), no gene assigned.
- N1-(5-Phospho-alpha-D-ribosyl)-5,6-dimethylbenzimidazole + H2O -> phosphate + N1-(alpha-D-ribosyl)-5,6-dimethylbenzimidazole in the cytosol. alpha-ribazole 5-phosphate phosphatase (EC 3.1.3.-), no gene assigned.
- 2 S-Adenosyl-L-methionine + Uroporphyrinogen III -> 2 S-Adenosyl-L-homocysteine + dihydrosirohydrochlorin + H+ in the cytosol. uroporphyrinogen methyltransferase (EC 2.1.1.107), no gene assigned.
- dihydrosirohydrochlorin + NAD+ -> H+ + NADH + sirohydrochlorin in the cytosol. sirohydrochlorin dehydrogenase (NAD) (EC 1.3.1.76, 2.1.1.107), no gene assigned.
- Fe2+ + sirohydrochlorin -> 3 H+ + Siroheme in the cytosol. sirohydrochlorin ferrochelatase (EC 2.1.1.107, 1.3.1.76, 4.99.1.4), no gene assigned.